Glycolysis / Gluconeogenesis in Streptococcus ratti
Subsystem of 1341.5 (emmamglass/ProbioticsAndWomensHealth), a genome-scale metabolic model of Streptococcus ratti. It holds 26 reactions and 49 genes.
The model file names no subsystems; reactions are grouped by the subsystem or pathway that their identifiers have in BiGG, VMH, KEGG or MetaCyc, so a group may be only a fragment of its pathway.
Identifiers like srat:FY406_09915 are KEGG genes, often of other species, which seem to stand in for this genome's matching genes.

1. Enzyme N6-(Dihydrolipoyl)Lysine:Nad+ Oxidoreductase; Dihydrolipoyl Dehydrogenase (rxn31329_c), EC 1.8.1.4
   Dihydrolipoamide-E + NAD <=> Enzyme N6-(lipoyl)lysine + NADH + H+  (cytosol)
   Genes: srat:FY406_09915 or cbar:PATL70BA_2412 or srat:FY406_03490

2. Salicin 6-phosphate glucohydrolase (rxn03482_c), EC 3.2.1.86
   Salicin-6P + H2O <=> Saligenin + beta-D-Glucose 6-phosphate  (cytosol)
   Genes: srat:FY406_06515 or srat:FY406_03675 or srat:FY406_09030 or srat:FY406_08885

3. Arbutin 6-phosphate glucohydrolase (rxn03481_c), EC 3.2.1.86
   Arbutin-6P + H2O <=> Quinol + beta-D-Glucose 6-phosphate  (cytosol)
   Genes: srat:FY406_06515 or srat:FY406_03675 or srat:FY406_09030 or srat:FY406_08885

4. Glucokinase (rxn33404_c), EC 2.7.1.1, 2.7.1.2
   ATP + beta-D-Glucose <=> ADP + H+ + beta-D-Glucose 6-phosphate  (cytosol)
   Genes: lam:LA2_04665 or srat:FY406_05285 or pbh:AAW51_3022 or cfu:CFU_1446

5. Glucose-6-Phosphate Isomerase (rxn34220_c), EC 5.1.3.15, 5.3.1.9
   D-glucose-6-phosphate <=> beta-D-Glucose 6-phosphate  (cytosol)
   Genes: ers:K210_07615 or srat:FY406_01630

6. Glucose-6-Phosphate Isomerase (rxn33486_c), EC 5.3.1.9
   beta-D-Glucose 6-phosphate <=> D-fructose-6-phosphate  (cytosol)
   Genes: ers:K210_07615 or srat:FY406_01630

7. ALCOHOL-DEHYDROG-RXN (rxn38034_c), EC 1.1.1.1, 1.1.1.71
   Ethanol + NAD <=> NADH + H+ + Acetaldehyde  (cytosol)
   Genes: srat:FY406_03525 or rle:pRL100135 or srat:FY406_08510 or srat:FY406_09780

8. (S)-Lactate:NAD+ oxidoreductase (rxn34240_c), EC 1.1.1.27
   L-Lactate + NAD <=> NADH + Pyruvate + H+  (cytosol)
   Genes: smu:SMU_1115 or spat:A0O21_04690

9. ATP:pyruvate 2-O-phosphotransferase (rxn35242_c), EC 2.7.1.40
   ADP + Phosphoenolpyruvate + H+ <=> ATP + Pyruvate  (cytosol)
   Genes: srat:FY406_09410

10. pyruvate dehydrogenase E1 component alpha subunit (rxn31361_c), EC 1.2.4.1, 2.2.1.6, 4.1.1.1
   Pyruvate + TPP + H+ => CO2 + 2-Hydroxyethyl-ThPP  (cytosol)
   Genes: srat:FY406_03850 or srat:FY406_10035 or srat:FY406_03475 or lmu:LBLM1_05095 or srat:FY406_03480 or srat:FY406_03845 or ppd:Ppro_1027

11. 2-(alpha-Hydroxyethyl)thiamine diphosphate:lipoamide (rxn34254_c), EC 1.2.4.1
   Lipoamide + 2-Hydroxyethyl-ThPP <=> TPP + S-Acetyldihydrolipoamide  (cytosol)
   Genes: srat:FY406_03475 or lmu:LBLM1_05095 or srat:FY406_03480 or ppd:Ppro_1027

12. DIHYDLIPACETRANS-RXN (rxn38077_c), EC 2.3.1.12
   Acetyl-CoA + Dihydrolipoamide <=> S-Acetyldihydrolipoamide + CoA  (cytosol)
   Genes: srat:FY406_03485 or vmo:VMUT_1161 or srat:FY406_09900

13. ATP:alpha-D-glucose 6-phosphotransferase (rxn38359_c), EC 2.7.1.1, 2.7.1.2
   ALPHA-D-GLUCOSE + ATP <=> 6-O-phosphonato-alpha-D-glucopyranose + ADP + H+  (cytosol)
   Genes: lam:LA2_04665 or srat:FY406_05285 or pbh:AAW51_3022 or cfu:CFU_1446

14. RXN-6182 (rxn38399_c), EC 5.3.1.9
   6-O-phosphonato-alpha-D-glucopyranose <=> 6-O-phosphonato-beta-D-fructofuranose  (cytosol)
   Genes: ers:K210_07615 or srat:FY406_01630

15. 6-phosphofructokinase (rxn38004_c), EC 2.7.1.11
   ATP + 6-O-phosphonato-beta-D-fructofuranose <=> 1,6-di-O-phosphonato-beta-D-fructofuranose + ADP + H+  (cytosol)
   Genes: srat:FY406_09415

16. D-fructose 1,6-diphosphatase (rxn30665_c), EC 3.1.3.11
   H2O + 1,6-di-O-phosphonato-beta-D-fructofuranose <=> Phosphate + 6-O-phosphonato-beta-D-fructofuranose  (cytosol)
   Genes: srat:FY406_07000

17. 1,6-Diphosphofructose aldolase (rxn38097_c), EC 4.1.2.13
   1,6-di-O-phosphonato-beta-D-fructofuranose <=> Glycerone-phosphate + Glyceraldehyde3-phosphate  (cytosol)
   Genes: srat:FY406_07380 or srat:FY406_05140 or srat:FY406_03820

18. Triosephosphate Isomerase (rxn33035_c), EC 5.3.1.1
   Glyceraldehyde3-phosphate <=> Glycerone-phosphate  (cytosol)
   Genes: srat:FY406_06910

19. 3-phosphoglyceraldehyde dehydrogenase (rxn38113_c), EC 1.2.1.12, 1.2.1.59
   NAD + Phosphate + Glyceraldehyde3-phosphate <=> 1,3-Bisphospho-D-glycerate + NADH + H+  (cytosol)
   Genes: srat:FY406_01315

20. 3-PGK (rxn38257_c), EC 2.7.2.3
   ATP + 3-Phosphoglycerate <=> ADP + 1,3-Bisphospho-D-glycerate  (cytosol)
   Genes: srat:FY406_01300 or dsd:GD606_04755

21. D-glyceraldehyde 3-phosphate:NADP+ oxidoreductase (rxn00779_c), EC 1.2.1.9
   H2O + NADP + Glyceraldehyde3-phosphate <=> NADPH + 2 H+ + 3-Phosphoglycerate  (cytosol)
   Genes: srat:FY406_00410

22. 2-Phospho-D-glycerate 2,3-phosphomutase (rxn35234_c), EC 5.4.2.1, 5.4.2.11, 5.4.2.12
   3-Phosphoglycerate <=> 2-Phospho-D-glycerate  (cytosol)
   Genes: seqi:A6J79_07920 or srat:FY406_00775 or carh:EGY05_09035

23. 14-3-2-protein (rxn37953_c), EC 4.2.1.11
   2-Phospho-D-glycerate <=> H2O + Phosphoenolpyruvate  (cytosol)
   Genes: srat:FY406_07440

24. ATP:oxaloacetate carboxy-lyase (transphosphorylating) (rxn35519_c), EC 4.1.1.49
   ATP + Oxaloacetate <=> ADP + CO2 + Phosphoenolpyruvate  (cytosol)
   Genes: srat:FY406_00405

25. Aldose 1-epimerase (rxn34185_c), EC 5.1.3.3
   D-Glucose <=> beta-D-Glucose  (cytosol)
   Genes: ssv:SSU98_0443 or plut:EI981_18180

26. Phosphoglucomutase (rxn33867_c), EC 5.4.2.2, 5.4.2.5
   Glucose-1-phosphate <=> D-glucose-6-phosphate  (cytosol)
   Genes: stur:STURON_00823 or srat:FY406_08925

Genes: srat:FY406_09915, cbar:PATL70BA_2412, srat:FY406_03490, srat:FY406_06515, srat:FY406_03675, srat:FY406_09030, srat:FY406_08885, seqi:A6J79_07920, srat:FY406_00775, carh:EGY05_09035, srat:FY406_03525, rle:pRL100135, srat:FY406_08510, srat:FY406_09780, srat:FY406_01315, smu:SMU_1115, spat:A0O21_04690, srat:FY406_09410, srat:FY406_03485, vmo:VMUT_1161, srat:FY406_09900, srat:FY406_09415, lam:LA2_04665, srat:FY406_05285, pbh:AAW51_3022, cfu:CFU_1446, ssv:SSU98_0443, plut:EI981_18180, srat:FY406_01300, dsd:GD606_04755, stur:STURON_00823, srat:FY406_08925, srat:FY406_03850, srat:FY406_10035, srat:FY406_03475, lmu:LBLM1_05095, srat:FY406_03480, srat:FY406_03845, ppd:Ppro_1027, ers:K210_07615, srat:FY406_01630, srat:FY406_07440, srat:FY406_07000, srat:FY406_07380, srat:FY406_05140, srat:FY406_03820, srat:FY406_06910, srat:FY406_00405, srat:FY406_00410